Cysteine and methionine metabolism in Methanosarcina barkeri MS
Subsystem of Methanosarcina barkeri MS_GCF_000970025.1.seed (wupeng1998/PEAR), a genome-scale metabolic model of Methanosarcina barkeri MS. It holds 17 reactions and 18 genes.
The model file names no subsystems; reactions are grouped by the subsystem or pathway that their identifiers have in BiGG, VMH, KEGG or MetaCyc, so a group may be only a fragment of its pathway.

1. acetyl-CoA:L-serine O-acetyltransferase, EC 2.3.1.30
   Acetyl-CoA + L-Serine -> CoA + O-Acetyl-L-serine  (cytosol)
   Genes: cysE [WP_048118624.1] or MSBRM_RS21630 [WP_176722171.1]

2. O3-acetyl-L-serine:hydrogen-sulfide 2-amino-2-carboxyethyltransferase, EC 2.5.1.47, 2.5.1.65
   H2S + O-Acetyl-L-serine -> Acetate + L-Cysteine  (cytosol)
   Genes: cysK [WP_048118623.1]

3. L-Cysteine:2-oxoglutarate aminotransferase, EC 2.6.1.1, 2.6.1.3
   2-Oxoglutarate + L-Cysteine <-> L-Glutamate + Mercaptopyruvate  (cytosol)
   Genes: MSBRM_RS12835 [WP_048120909.1] or MSBRM_RS20115 [WP_048118947.1] or MSBRM_RS04570 [WP_048119495.1] or hisC [WP_048120690.1]

4. O-Succinyl-L-homoserine succinate-lyase (adding cysteine), EC 2.5.1.48, 4.2.99.9
   L-Cysteine + O-Succinyl-L-homoserine <-> Succinate + H+ + (2R)-2-azaniumyl-4-{[(2R)-2-azaniumyl-2-carboxylatoethyl]sulfanyl}butanoate  (cytosol)
   Genes: MSBRM_RS06735 [WP_230629218.1]

5. L-cysteine:2-oxoglutarate aminotransferase, EC 2.6.1.1
   2-Oxoglutarate + L-Cysteine -> D-Glutamate + Mercaptopyruvate  (cytosol)

6. S-methyl-5'-thioadenosine:phosphate S-methyl-5-thio-alpha-D-ribosyl-transferase, EC 2.4.2.28
   Phosphate + 5-Methylthioadenosine <-> Adenine + methylthioribose-1-phosphate  (cytosol)
   Genes: mtnP [WP_048122814.1]

7. 5-Methylthio-5-deoxy-D-ribose-1-phosphate ketol-isomerase, EC 5.3.1.23
   methylthioribose-1-phosphate <-> methylthioribulose-1-phosphate  (cytosol)
   Genes: MSBRM_RS18290 [WP_048123672.1]

8. O4-succinyl-L-homoserine:hydrogen sulfide S-(3-amino-3-carboxypropyl)transferase, EC 2.5.1.-, 2.5.1.48
   H2S + O-Succinyl-L-homoserine -> Succinate + Homocysteine  (cytosol)
   Genes: MSBRM_RS06735 [WP_230629218.1]

9. 5-Methyltetrahydropteroyltri-L-glutamate:L-homocysteine S-methyltransferase, EC 2.1.1.14
   Homocysteine + 5-Methyltetrahydropteroyltri-L-glutamate <-> L-Methionine + Tetrahydropteroyltri-L-glutamate  (cytosol)
   Genes: MSBRM_RS18395 [WP_048122566.1] or MSBRM_RS18390 [WP_048122564.1]

10. ATP:L-methionine S-adenosyltransferase, EC 2.5.1.6
   H2O + ATP + L-Methionine -> Phosphate + PPi + S-Adenosyl-L-methionine + H+  (cytosol)
   Genes: MSBRM_RS01280 [WP_048154190.1] or MSBRM_RS04395 [WP_048154775.1]

11. L-methionine:oxidized-thioredoxin S-oxidoreductase, EC 1.8.4.13, 1.8.4.14
   H2O + L-Methionine + trdox <-> L-Methionine S-oxide + trdrd  (cytosol)
   Genes: msrA [WP_176722140.1]

12. O-acetyl-L-homoserine acetate-lyase (L-homocysteine forming)
   H2S2O3 + O-Acetyl-L-homoserine + trdrd -> Acetate + H+ + Sulfite + Homocysteine + trdox  (cytosol)
   Genes: MSBRM_RS06735 [WP_230629218.1]

13. S-Adenosyl-L-homocysteine hydrolase, EC 3.3.1.1
   H2O + S-Adenosyl-homocysteine <-> Homocysteine + Adenosine  (cytosol)
   Genes: MSBRM_RS10965 [WP_048116908.1]

14. 5-Methyltetrahydrofolate:L-homocysteine S-methyltransferase, EC 2.1.1.13
   Homocysteine + 5-Methyltetrahydrofolate -> L-Methionine + Tetrahydrofolate  (cytosol)

15. L-methionine methanethiol-lyase (deaminating;2-oxobutanoate-forming), EC 4.4.1.11
   H2O + L-Methionine <-> NH3 + 2-Oxobutyrate + MTTL  (cytosol)
   Genes: MSBRM_RS06340 [WP_048155073.1]

16. Acetyl-CoA:L-homoserine O-acetyltransferase, EC 2.3.1.31
   Acetyl-CoA + L-Homoserine -> CoA + O-Acetyl-L-homoserine  (cytosol)
   Genes: metX [WP_048118612.1]

17. O-acetyl-L-homoserine:hydrogen sulfide S-(3-amino-3-carboxypropyl)transferase, EC 2.5.1.49, 4.2.99.10
   H2S + O-Acetyl-L-homoserine -> Acetate + Homocysteine  (cytosol)
   Genes: MSBRM_RS06735 [WP_230629218.1]